Reactions with no subsystem in Escherichia coli (genome 562.59170) (part 2 of 4)
Subsystem of BiGGr 562_59170, a genome-scale metabolic model of Escherichia coli (genome 562.59170). It holds 580 reactions and 253 genes.

144. Acyl-phosphate:glycerol-3-phosphate acyltransferase (C18:0)
   sn-glycerol 3-phosphate(2-) + Octadecanoyl-phosphate (n-C18:0) -> 1-stearoyl-sn-glycero-3-phosphate(2-) + hydron + phosphate  (cytosol)
   Genes: PCLCEADO_03525

145. Enoyl-[acyl-carrier-protein] reductase (NADPH) (n-C18:0)
   hydron + NADPH(4-) + Trans-octadec-2-enoyl-[acyl-carrier protein] -> NADP(3-) + Octadecanoyl-ACP (n-C18:0ACP)  (cytosol)
   Genes: PCLCEADO_00828

146. 3-oxoacyl-[acyl-carrier-protein] reductase (n-C16:0)
   3-Oxohexadecanoyl-[acyl-carrier protein] + hydron + NADPH(4-) <-> R-3-hydroxypalmitoyl-[acyl-carrier protein] + NADP(3-)  (cytosol)
   Genes: PCLCEADO_01087

147. 3-hydroxyacyl-[acyl-carrier-protein] dehydratase (n-C16:0)
   R-3-hydroxypalmitoyl-[acyl-carrier protein] -> H2O + Trans-Hexadec-2-enoyl-[acyl-carrier protein]  (cytosol)
   Genes: PCLCEADO_01222 or PCLCEADO_02014

148. Enoyl-[acyl-carrier-protein] reductase (NADPH) (n-C16:0)
   hydron + NADPH(4-) + Trans-Hexadec-2-enoyl-[acyl-carrier protein] -> NADP(3-) + Palmitoyl-ACP (n-C16:0ACP)  (cytosol)
   Genes: PCLCEADO_00828

149. 3-oxoacyl-[acyl-carrier-protein] synthase (n-C18:0)
   hydron + Malonyl-[acyl-carrier protein] + Palmitoyl-ACP (n-C16:0ACP) -> 3-Oxooctadecanoyl-[acyl-carrier protein] + Acyl carrier protein + CO2  (cytosol)
   Genes: PCLCEADO_01085 or PCLCEADO_04258

150. 3-oxoacyl-[acyl-carrier-protein] reductase (n-C18:0)
   3-Oxooctadecanoyl-[acyl-carrier protein] + hydron + NADPH(4-) <-> (R)-3-Hydroxyoctadecanoyl-[acyl-carrier protein] + NADP(3-)  (cytosol)
   Genes: PCLCEADO_01087

151. 3-hydroxyacyl-[acyl-carrier-protein] dehydratase (n-C18:0)
   (R)-3-Hydroxyoctadecanoyl-[acyl-carrier protein] -> H2O + Trans-octadec-2-enoyl-[acyl-carrier protein]  (cytosol)
   Genes: PCLCEADO_01222 or PCLCEADO_02014

152. Biomass reaction
   0.000223 (6R)-10-formyltetrahydrofolate(2-) [cytosol] + 2.6e-05 di-mu-sulfido-diiron(2+) [cytosol] + 0.000223 3-(all-trans-octaprenyl)benzene-1,2-diol [cytosol] + 0.00026 tetra-mu3-sulfido-tetrairon(2+) [cytosol] + 0.513689 L-alanine [cytosol] + 0.000223 (S)-S-adenosyl-L-methionine [cytosol] + 0.295792 L-argininium(1+) [cytosol] + 0.241055 L-asparagine [cytosol] + 0.241055 L-aspartate(1-) [cytosol] + 75.5522 ATP(4-) [cytosol] + 2e-06 biotinate [cytosol] + 0.005205 calcium(2+) [cytosol] + 0.005205 chloride [cytosol] + 0.000576 coenzyme A(4-) [cytosol] + 2.5e-05 cobalt(2+) [cytosol] + 0.133508 CTP(4-) [cytosol] + 0.000709 copper(2+) [cytosol] + 0.09158 L-cysteine zwitterion [cytosol] + 0.026166 dATP(4-) [cytosol] + 0.027017 dCTP(4-) [cytosol] + 0.027017 dGTP(4-) [cytosol] + 0.026166 dTTP(4-) [cytosol] + 0.000223 FAD [cytosol] + 0.006715 iron(2+) [cytosol] + 0.007808 iron(3+) [cytosol] + 0.26316 L-glutamine [cytosol] + 0.26316 L-glutamate(1-) [cytosol] + 0.612638 glycine [cytosol] + 0.215096 GTP(4-) [cytosol] + 70.0288 H2O [cytosol] + 0.094738 L-histidine zwitterion [cytosol] + 0.290529 L-isoleucine zwitterion [cytosol] + 0.195193 potassium(1+) [cytosol] + 0.019456 (KDO)2-lipid IVA(6-) [extracellular space] + 0.450531 L-leucine zwitterion [cytosol] + 0.343161 L-lysinium(1+) [cytosol] + 0.153686 L-methionine [cytosol] + 0.008675 magnesium(2+) [cytosol] + 0.000223 (6R)-5,10-methylenetetrahydrofolate(2-) [cytosol] + 0.000691 manganese(2+) [cytosol] + 7e-06 molybdate [cytosol] + 0.013894 Two disacharide linked murein units, pentapeptide crosslinked tetrapeptide (A2pm->D-ala) (middle of chain) [periplasm] + 0.001831 NAD(1-) [cytosol] + 0.000447 NADP(3-) [cytosol] + 0.013013 ammonium [cytosol] + 0.000323 nickel(2+) [cytosol] + 0.063814 1,2-dihexadecanoyl-sn-glycero-3-phosphoethanolamine zwitterion [periplasm] + 0.075214 Phosphatidylethanolamine (dihexadec-9enoyl, n-C16:1) [periplasm] + 0.185265 L-phenylalanine zwitterion [cytosol] + 0.000223 ferroheme b(2-) [cytosol] + 0.221055 L-proline [cytosol] + 0.000223 pyridoxal 5'-phosphate(2-) [cytosol] + 0.000223 riboflavin [cytosol] + 0.215792 L-serine [cytosol] + 0.000223 siroheme(8-) [cytosol] + 0.004338 sulfate [cytosol] + 9.8e-05 succinyl-CoA(5-) [cytosol] + 0.000223 (6S)-5,6,7,8-tetrahydrofolate(2-) [cytosol] + 0.000223 thiamine(1+) diphosphate(3-) [cytosol] + 0.253687 L-threonine zwitterion [cytosol] + 0.056843 L-tryptophan zwitterion [cytosol] + 0.137896 L-tyrosine [cytosol] + 5.5e-05 ditrans,polycis-undecaprenyl diphosphate(3-) [cytosol] + 0.144104 UTP(4-) [cytosol] + 0.423162 L-valine zwitterion [cytosol] + 0.000341 zinc(2+) [cytosol] -> 75.3772 ADP(3-) [cytosol] + 75.3772 hydron [cytosol] + 75.3732 phosphate [cytosol] + 0.773903 diphosphate(3-) [cytosol]

153. Phosphatidylserine decarboxylase (n-C16:0)
   hydron + Phosphatidylserine (dihexadecanoyl, n-C16:0) -> CO2 + 1,2-dihexadecanoyl-sn-glycero-3-phosphoethanolamine zwitterion  (cytosol)
   Genes: PCLCEADO_02417

154. Phosphatidylserine decarboxylase (n-C16:1)
   hydron + Phosphatidylserine (dihexadec-9-enoyl, n-C16:1) -> CO2 + Phosphatidylethanolamine (dihexadec-9enoyl, n-C16:1)  (cytosol)
   Genes: PCLCEADO_02417

155. Cyclopropane fatty acid synthase (Phosphatidylethanolamine, n-C16:0)
   2 (S)-S-adenosyl-L-methionine + Phosphatidylethanolamine (dihexadec-9enoyl, n-C16:1) -> 2 S-adenosyl-L-homocysteine zwitterion + Cyclopropane phosphatidylethanolamine (dihexadec-9,10-cyclo-anoyl, n-C16:0 cyclo) + 2 hydron  (cytosol)
   Genes: PCLCEADO_00505

156. S-adenosyl-L-methionine:adenine in DNA N6-methyltransferase
   Ecoli_panGEMs__C00821 + (S)-S-adenosyl-L-methionine <-> Ecoli_panGEMs__C03391 + S-adenosyl-L-homocysteine zwitterion  (cytosol)
   Genes: PCLCEADO_02255

157. Phosphatidylserine decarboxylase (n-C18:0)
   hydron + Phosphatidylserine (dioctadecanoyl, n-C18:0) -> CO2 + 1,2-distearoylphosphatidylethanolamine zwitterion  (cytosol)
   Genes: PCLCEADO_02417

158. FAD reductase
   FAD + hydron + NADPH(4-) -> FADH2(2-) + NADP(3-)  (cytosol)
   Genes: PCLCEADO_03857 and PCLCEADO_03858

159. Fe-enterobactin reduction (Fe(III)-unloading)
   FADH2(2-) + 2 Fe-enterobactin -> 2 enterobactin + FAD + 2 iron(2+) + 2 hydron  (cytosol)

160. SUF [2Fe-2S] Synthesis
   ATP(4-) + FADH2(2-) + 2 iron(2+) + H2O + SufBCD scaffold complex + 2 SufSE with bound sulfur -> ADP(3-) + FAD + 7 hydron + phosphate + SufBCD with bound [2Fe-2S] cluster + 2 SufSE sulfur acceptor complex  (cytosol)
   Genes: PCLCEADO_00486 and PCLCEADO_00483 and PCLCEADO_00485 and PCLCEADO_00484 and PCLCEADO_00487

161. SUF [2Fe-2S] Transfer
   4 hydron + SufBCD with bound [2Fe-2S] cluster -> di-mu-sulfido-diiron(2+) + SufBCD scaffold complex  (cytosol)
   Genes: PCLCEADO_00484 and PCLCEADO_00485 and PCLCEADO_00482 and PCLCEADO_00483

162. Biotin synthase
   di-mu-sulfido-diiron(2+) + (S)-S-adenosyl-L-methionine + (4R,5S)-dethiobiotin(1-) -> [2Fe-1S] desulfurated iron-sulfur cluster + biotinate + 5'-deoxyadenosine + hydron + L-methionine  (cytosol)
   Genes: PCLCEADO_01405

163. SUF [2Fe-2S] regeneration
   [2Fe-1S] desulfurated iron-sulfur cluster + ATP(4-) + H2O + SufBCD scaffold complex + SufSE with bound sulfur -> ADP(3-) + 5 hydron + phosphate + SufBCD with bound [2Fe-2S] cluster + SufSE sulfur acceptor complex  (cytosol)
   Genes: PCLCEADO_00486 and PCLCEADO_00487 and PCLCEADO_00484 and PCLCEADO_00485 and PCLCEADO_00483

164. SUF [2Fe-2S] Synthesis II
   ATP(4-) + FADH2(2-) + 2 iron(2+) + H2O + SufBCD with bound [2Fe-2S] cluster + 2 SufSE with bound sulfur -> ADP(3-) + FAD + 7 hydron + phosphate + SufBCD with two bound [2Fe-2S] clusters + 2 SufSE sulfur acceptor complex  (cytosol)
   Genes: PCLCEADO_00486 and PCLCEADO_00483 and PCLCEADO_00485 and PCLCEADO_00484 and PCLCEADO_00487

165. SUF [4Fe-4S] Reduction
   FADH2(2-) + 2 hydron + SufBCD with two bound [2Fe-2S] clusters -> FAD + SufBCD with bound [4Fe-4S] cluster  (cytosol)
   Genes: PCLCEADO_00484 and PCLCEADO_00485 and PCLCEADO_00483

166. SUF [4Fe-4S] Transfer
   4 hydron + SufBCD with bound [4Fe-4S] cluster -> tetra-mu3-sulfido-tetrairon(2+) + SufBCD scaffold complex  (cytosol)
   Genes: PCLCEADO_00484 and PCLCEADO_00485 and PCLCEADO_00482 and PCLCEADO_00483

167. Lipoate synthase
   tetra-mu3-sulfido-tetrairon(2+) + 2 (S)-S-adenosyl-L-methionine + hydron + NAD(1-) + Octanoate (protein bound) -> di-mu-sulfido-diiron(2+) + 2 5'-deoxyadenosine + 2 iron(2+) + Lipoate (protein bound) + 2 L-methionine + NADH(2-)  (cytosol)
   Genes: PCLCEADO_01547

168. ISC [2Fe-2S] Synthesis
   FADH2(2-) + 2 iron(2+) + 2 IscS with bound sulfur + IscU scaffold protein -> FAD + 6 hydron + 2 IscS sulfur acceptor protein + IscU with bound [2Fe-2S] cluster  (cytosol)
   Genes: PCLCEADO_04069 and PCLCEADO_04070

169. ISC Cysteine desulfuration
   L-cysteine zwitterion + IscS sulfur acceptor protein -> L-alanine + IscS with bound sulfur  (cytosol)
   Genes: PCLCEADO_04069

170. MoaD sulfuration (nadh, assumed)
   IscS with bound sulfur + MoaD Protein with bound AMP + NADH(2-) -> adenosine 5'-monophosphate(2-) + IscS sulfur acceptor protein + MoaD Protein with thiocarboxylate + NAD(1-)  (cytosol)
   Genes: PCLCEADO_01396 and PCLCEADO_04069

171. Molybdopterin synthase
   Cyclic pyranopterin monophosphate + copper(2+) + 2 MoaD Protein with thiocarboxylate -> 5 hydron + 2 MoaD Protein with carboxylate + Molybdopterin  (cytosol)
   Genes: PCLCEADO_01395 and PCLCEADO_01396

172. Molybdopterin synthase sulfurylase
   ATP(4-) + hydron + MoaD Protein with carboxylate -> MoaD Protein with bound AMP + diphosphate(3-)  (cytosol)
   Genes: PCLCEADO_01351

173. Molybdopterin adenylyltransferase
   ATP(4-) + hydron + Molybdopterin -> Adenylated molybdopterin + diphosphate(3-)  (cytosol)
   Genes: PCLCEADO_02180

174. Bis-molybdenum cofactor synthase
   Molybdenum cofactor + Adenylated molybdopterin -> adenosine 5'-monophosphate(2-) + Bis-molybdenum cofactor + copper(2+)  (cytosol)
   Genes: PCLCEADO_01350

175. Bis-molybdopterin guanine dinucleotide synthase (single GDP)
   Bis-molybdenum cofactor + GTP(4-) + hydron -> Bis-molybdopterin mono-guanine dinucleotide + diphosphate(3-)  (cytosol)
   Genes: PCLCEADO_02734 or (PCLCEADO_02734 and PCLCEADO_02735)

176. Bis-molybdopterin guanine dinucleotide synthase
   Bis-molybdopterin mono-guanine dinucleotide + GTP(4-) + hydron -> Bis-molybdopterin guanine dinucleotide + diphosphate(3-)  (cytosol)
   Genes: (PCLCEADO_02734 and PCLCEADO_02735) or PCLCEADO_02734

177. Tungsten bispterin cofactor synthase
   Adenylated molybdopterin + Tungsten binding cofactor -> adenosine 5'-monophosphate(2-) + Tungsten bispterin cofactor + copper(2+)  (cytosol)
   Genes: PCLCEADO_01350

178. Tungsten bispterin guanine dinucleotide synthase (single GDP)
   Tungsten bispterin cofactor + GTP(4-) + hydron -> Tungsten bispterin cofactor mono-guanine dinucleotide + diphosphate(3-)  (cytosol)
   Genes: (PCLCEADO_02734 and PCLCEADO_02735) or PCLCEADO_02734

179. Tungsten bispterin guanine dinucleotide synthase
   Tungsten bispterin cofactor mono-guanine dinucleotide + GTP(4-) + hydron -> Tungsten bispterin cofactor guanine dinucleotide + diphosphate(3-)  (cytosol)
   Genes: (PCLCEADO_02734 and PCLCEADO_02735) or PCLCEADO_02734

180. Tungsten pterin cofactor synthase
   2 hydron + Adenylated molybdopterin + tungstate -> adenosine 5'-monophosphate(2-) + copper(2+) + H2O + Tungsten binding cofactor  (cytosol)
   Genes: PCLCEADO_01350

181. Molybdenum cofactor synthase
   2 hydron + molybdate + Adenylated molybdopterin -> adenosine 5'-monophosphate(2-) + copper(2+) + H2O + Molybdenum cofactor  (cytosol)
   Genes: PCLCEADO_01350

182. Molybdopterin guanine dinucleotide synthase
   GTP(4-) + hydron + Molybdenum cofactor -> Molybdopterin guanine dinucleotide + diphosphate(3-)  (cytosol)
   Genes: (PCLCEADO_02734 and PCLCEADO_02735) or PCLCEADO_02734

183. Molybdopterin cytidine dinucleotide synthase
   CTP(4-) + hydron + Molybdenum cofactor -> Molybdopterin cytosine dinucleotide + diphosphate(3-)  (cytosol)
   Genes: PCLCEADO_03724

184. Enoyl-[acyl-carrier-protein] reductase (NADH) (n-C14:0)
   hydron + NADH(2-) + Trans-Tetradec-2-enoyl-[acyl-carrier protein] -> Myristoyl-ACP (n-C14:0ACP) + NAD(1-)  (cytosol)
   Genes: PCLCEADO_00828

185. Endotoxin Synthesis (myristoyl transferase)
   KDO(2)-lipid IV(A) with palmitoleoyl + Myristoyl-ACP (n-C14:0ACP) -> Acyl carrier protein + Cold adapted KDO(2)-lipid (A)  (cytosol)
   Genes: PCLCEADO_00316

186. Glycerol-3-phosphate acyltransferase (C14:0)
   sn-glycerol 3-phosphate(2-) + Myristoyl-ACP (n-C14:0ACP) -> 1-tetradecanoyl-sn-glycerol 3-phosphate + Acyl carrier protein  (cytosol)
   Genes: PCLCEADO_01086 and PCLCEADO_02534

187. 1-tetradecanoyl-sn-glycerol 3-phosphate O-acyltransferase (n-C14:0)
   1-tetradecanoyl-sn-glycerol 3-phosphate + Myristoyl-ACP (n-C14:0ACP) -> Acyl carrier protein + 1,2-dimyrsitoylphosphatidate(2-)  (cytosol)
   Genes: PCLCEADO_03561

188. 3-oxoacyl-[acyl-carrier-protein] synthase (n-C16:0)
   hydron + Malonyl-[acyl-carrier protein] + Myristoyl-ACP (n-C14:0ACP) -> 3-Oxohexadecanoyl-[acyl-carrier protein] + Acyl carrier protein + CO2  (cytosol)
   Genes: PCLCEADO_04258 or PCLCEADO_01085

189. Fatty-acyl-ACP hydrolase
   H2O + Myristoyl-ACP (n-C14:0ACP) -> Acyl carrier protein + hydron + tetradecanoate  (cytosol)
   Genes: PCLCEADO_01809

190. Enoyl-[acyl-carrier-protein] reductase (NADPH) (n-C16:1)
   hydron + NADPH(4-) + Trans-3-cis-9-palmitoleoyl-[acyl-carrier protein] -> Cis-hexadec-9-enoyl-[acyl-carrier protein] (n-C16:1) + NADP(3-)  (cytosol)
   Genes: PCLCEADO_00828

191. Glycerol-3-phosphate acyltransferase (C16:1)
   sn-glycerol 3-phosphate(2-) + Cis-hexadec-9-enoyl-[acyl-carrier protein] (n-C16:1) -> 1-hexadec-9-enoyl-sn-glycerol 3-phosphate + Acyl carrier protein  (cytosol)
   Genes: PCLCEADO_01086 and PCLCEADO_02534

192. 1-hexadec-7-enoyl-sn-glycerol 3-phosphate O-acyltransferase (n-C16:1)
   1-hexadec-9-enoyl-sn-glycerol 3-phosphate + Cis-hexadec-9-enoyl-[acyl-carrier protein] (n-C16:1) -> Acyl carrier protein + 1,2-dihexadec-9-enoyl-sn-glycerol 3-phosphate  (cytosol)
   Genes: PCLCEADO_03561

193. Fatty-acyl-ACP hydrolase
   H2O + Cis-hexadec-9-enoyl-[acyl-carrier protein] (n-C16:1) -> Acyl carrier protein + hydron + palmitoleate  (cytosol)
   Genes: PCLCEADO_01809

194. 3-oxoacyl-[acyl-carrier-protein] synthase (n-C14:0)
   Dodecanoyl-ACP (n-C12:0ACP) + hydron + Malonyl-[acyl-carrier protein] -> 3-Oxotetradecanoyl-[acyl-carrier protein] + Acyl carrier protein + CO2  (cytosol)
   Genes: PCLCEADO_04258 or PCLCEADO_01085

195. Enoyl-[acyl-carrier-protein] reductase (NADPH) (n-C10:0)
   hydron + NADPH(4-) + Trans-Dec-2-enoyl-[acyl-carrier protein] -> Decanoyl-ACP (n-C10:0ACP) + NADP(3-)  (cytosol)
   Genes: PCLCEADO_00828

196. Fatty-acyl-ACP hydrolase
   Decanoyl-ACP (n-C10:0ACP) + H2O -> Acyl carrier protein + decanoate + hydron  (cytosol)
   Genes: PCLCEADO_01809

197. Enoyl-[acyl-carrier-protein] reductase (NADH) (n-C12:1)
   hydron + NADH(2-) + Trans-3-cis-5-dodecenoyl-[acyl-carrier protein] -> Cis-dodec-5-enoyl-[acyl-carrier protein] (n-C12:1) + NAD(1-)  (cytosol)
   Genes: PCLCEADO_00828

198. Sirohydrochlorin dehydrogenase (NAD)
   precorrin-2(7-) + NAD(1-) -> hydron + NADH(2-) + Sirohydrochlorin  (cytosol)
   Genes: PCLCEADO_03237

199. Phosphatidylserine decarboxylase (n-C14:1)
   hydron + Phosphatidylserine (ditetradec-7-enoyl, n-C14:1) -> CO2 + Phosphatidylethanolamine (ditetradec-7-enoyl, n-C14:1)  (cytosol)
   Genes: PCLCEADO_02417

200. Enoyl-[acyl-carrier-protein] reductase (NADH) (n-C10:0)
   hydron + NADH(2-) + Trans-Dec-2-enoyl-[acyl-carrier protein] -> Decanoyl-ACP (n-C10:0ACP) + NAD(1-)  (cytosol)
   Genes: PCLCEADO_00828

201. 4-amino-2-methyl-5-phosphomethylpyrimidine synthetase
   5-amino-1-(5-phospho-D-ribosyl)imidazole + H2O + NAD(1-) -> 4-amino-2-methyl-5-phosphonatooxymethylpyrimidine(2-) + 2 formate + 3 hydron + NADH(2-)  (cytosol)
   Genes: PCLCEADO_02588

202. Enoyl-[acyl-carrier-protein] reductase (NADH) (n-C12:0)
   hydron + NADH(2-) + Trans-Dodec-2-enoyl-[acyl-carrier protein] -> Dodecanoyl-ACP (n-C12:0ACP) + NAD(1-)  (cytosol)
   Genes: PCLCEADO_00828

203. Glycerol-3-phosphate acyltransferase (C12:0)
   Dodecanoyl-ACP (n-C12:0ACP) + sn-glycerol 3-phosphate(2-) -> 1-lauroyl-sn-glycerol 3-phosphate(2-) + Acyl carrier protein  (cytosol)
   Genes: PCLCEADO_01086 and PCLCEADO_02534

204. Fatty-acyl-ACP hydrolase
   Dodecanoyl-ACP (n-C12:0ACP) + H2O -> Acyl carrier protein + dodecanoate + hydron  (cytosol)
   Genes: PCLCEADO_01809

205. 2-acyl-glycerophospho-ethanolamine acyltransferase (n-C12:0)
   2-Acyl-sn-glycero-3-phosphoethanolamine (n-C12:0) + ATP(4-) + dodecanoate -> adenosine 5'-monophosphate(2-) + Phosphatidylethanolamine (didodecanoyl, n-C12:0) + diphosphate(3-)  (cytosol)
   Genes: PCLCEADO_03786

206. 2-acyl-glycerophospho-glycerol acyltransferase (n-C12:0)
   2-Acyl-sn-glycero-3-phosphoglycerol (n-C12:0) + ATP(4-) + dodecanoate -> adenosine 5'-monophosphate(2-) + Phosphatidylglycerol (didodecanoyl, n-C12:0) + diphosphate(3-)  (cytosol)
   Genes: PCLCEADO_03786

207. Enoyl-[acyl-carrier-protein] reductase (NADH) (n-C16:0)
   hydron + NADH(2-) + Trans-Hexadec-2-enoyl-[acyl-carrier protein] -> NAD(1-) + Palmitoyl-ACP (n-C16:0ACP)  (cytosol)
   Genes: PCLCEADO_00828

208. Fatty-acyl-ACP hydrolase
   H2O + Palmitoyl-ACP (n-C16:0ACP) -> Acyl carrier protein + hydron + hexadecanoate  (cytosol)
   Genes: PCLCEADO_01809

209. Enoyl-[acyl-carrier-protein] reductase (NADPH) (n-C14:0)
   hydron + NADPH(4-) + Trans-Tetradec-2-enoyl-[acyl-carrier protein] -> Myristoyl-ACP (n-C14:0ACP) + NADP(3-)  (cytosol)
   Genes: PCLCEADO_00828

210. Acyl-(acyl carrier protein):phosphate acyltransferase (C14:0)
   hydron + Myristoyl-ACP (n-C14:0ACP) + phosphate -> Acyl carrier protein + Tetradecanoyl-phosphate (n-C14:0)  (cytosol)
   Genes: PCLCEADO_01086 and PCLCEADO_01090

211. Acyl-phosphate:glycerol-3-phosphate acyltransferase (C14:0)
   sn-glycerol 3-phosphate(2-) + Tetradecanoyl-phosphate (n-C14:0) -> 1-tetradecanoyl-sn-glycerol 3-phosphate + hydron + phosphate  (cytosol)
   Genes: PCLCEADO_03525

212. Phosphatidylserine decarboxylase (n-C12:0)
   hydron + Phosphatidylserine (didodecanoyl, n-C12:0) -> CO2 + Phosphatidylethanolamine (didodecanoyl, n-C12:0)  (cytosol)
   Genes: PCLCEADO_02417

213. Enoyl-[acyl-carrier-protein] reductase (NADH) (n-C4:0)
   But-2-enoyl-[acyl-carrier protein] + hydron + NADH(2-) -> Butyryl-ACP (n-C4:0ACP) + NAD(1-)  (cytosol)
   Genes: PCLCEADO_00828

214. glyceraldehyde-3-phosphate dehydrogenase
   glyceraldehyde 3-phosphate(2-) + NAD(1-) + phosphate <-> 3-phosphonato-D-glyceroyl phosphate(4-) + hydron + NADH(2-)  (cytosol)
   Genes: PCLCEADO_00732

215. Phosphatidylserine decarboxylase (n-C18:1)
   hydron + Phosphatidylserine (dioctadec-11-enoyl, n-C18:1) -> CO2 + Phosphatidylethanolamine (dioctadec-11-enoyl, n-C18:1)  (cytosol)
   Genes: PCLCEADO_02417

216. Cyclopropane fatty acid synthase (Phosphatidylethanolamine, n-C18:0)
   2 (S)-S-adenosyl-L-methionine + Phosphatidylethanolamine (dioctadec-11-enoyl, n-C18:1) -> 2 S-adenosyl-L-homocysteine zwitterion + Cyclopropane phosphatidylethanolamine (dioctadec-11,12-cyclo-anoyl, n-C18:0 cyclo) + 2 hydron  (cytosol)
   Genes: PCLCEADO_00505

217. Enoyl-[acyl-carrier-protein] reductase (NADH) (n-C6:0)
   hydron + NADH(2-) + Trans-Hex-2-enoyl-[acyl-carrier protein] -> Hexanoyl-ACP (n-C6:0ACP) + NAD(1-)  (cytosol)
   Genes: PCLCEADO_00828

218. 2-dehydro-3-deoxy-D-gluconate:NAD+ 5-oxidoreductase
   2-dehydro-3-deoxy-D-gluconate + NAD(1-) -> Ecoli_panGEMs__C04349 + hydron + NADH(2-)  (cytosol)
   Genes: PCLCEADO_02366

219. Enoyl-[acyl-carrier-protein] reductase (NADH) (n-C8:0)
   hydron + NADH(2-) + Trans-Oct-2-enoyl-[acyl-carrier protein] -> NAD(1-) + Octanoyl-ACP (n-C8:0ACP)  (cytosol)
   Genes: PCLCEADO_00828

220. Lipoyl(octanoyl) transferase
   hydron + Octanoyl-ACP (n-C8:0ACP) -> Acyl carrier protein + Octanoate (protein bound)  (cytosol)
   Genes: PCLCEADO_01545

221. Gamma-hydroxybutyrate dehydrogenase (NADH)
   hydron + NADH(2-) + 4-oxobutanoate <-> Gamma-hydroxybutyrate + NAD(1-)  (cytosol)
   Genes: GAP

222. NADH peroxidase, EC 1.11.1.1
   hydrogen peroxide + hydron + NADH(2-) -> 2 H2O + NAD(1-)  (cytosol)
   Genes: PCLCEADO_01568 and PCLCEADO_01569

223. Pyruvate synthase
   coenzyme A(4-) + 2 Flavodoxin semi oxidized + pyruvate <-> acetyl-CoA(4-) + CO2 + 2 Flavodoxin reduced + hydron  (cytosol)
   Genes: (PCLCEADO_00766 and PCLCEADO_01494) or (PCLCEADO_00766 and PCLCEADO_03706)

224. 2C-methyl-D-erythritol 2,4 cyclodiphosphate dehydratase
   2-C-methyl-D-erythritol 2,4-cyclic diphosphate(2-) + 2 Flavodoxin reduced + hydron -> 2 Flavodoxin semi oxidized + (2E)-4-hydroxy-3-methylbut-2-enyl diphosphate(3-) + H2O  (cytosol)
   Genes: (PCLCEADO_04084 and PCLCEADO_03706) or (PCLCEADO_04084 and PCLCEADO_01494)

225. Flavodoxin reductase (NADPH)
   2 Flavodoxin semi oxidized + NADPH(4-) -> 2 Flavodoxin reduced + hydron + NADP(3-)  (cytosol)
   Genes: (PCLCEADO_02663 and PCLCEADO_03706) or (PCLCEADO_02663 and PCLCEADO_01494)

226. Ribonucleoside-triphosphate reductase (ATP) (flavodoxin)
   ATP(4-) + 2 Flavodoxin reduced + 2 hydron -> dATP(4-) + 2 Flavodoxin semi oxidized + H2O  (cytosol)
   Genes: (PCLCEADO_02663 and PCLCEADO_01494 and PCLCEADO_02334 and PCLCEADO_02335) or (PCLCEADO_02663 and PCLCEADO_03706 and PCLCEADO_02334 and PCLCEADO_02335) or (PCLCEADO_01494 and PCLCEADO_02334) or (PCLCEADO_03706 and PCLCEADO_02334)

227. Ribonucleoside-triphosphate reductase (GTP) (flavodoxin)
   2 Flavodoxin reduced + GTP(4-) + 2 hydron -> dGTP(4-) + 2 Flavodoxin semi oxidized + H2O  (cytosol)
   Genes: (PCLCEADO_02663 and PCLCEADO_03706 and PCLCEADO_02334 and PCLCEADO_02335) or (PCLCEADO_03706 and PCLCEADO_02334) or (PCLCEADO_02663 and PCLCEADO_01494 and PCLCEADO_02334 and PCLCEADO_02335) or (PCLCEADO_01494 and PCLCEADO_02334)

228. Ribonucleoside-triphosphate reductase (CTP) (flavodoxin)
   CTP(4-) + 2 Flavodoxin reduced + 2 hydron -> dCTP(4-) + 2 Flavodoxin semi oxidized + H2O  (cytosol)
   Genes: (PCLCEADO_02663 and PCLCEADO_01494 and PCLCEADO_02334 and PCLCEADO_02335) or (PCLCEADO_02663 and PCLCEADO_03706 and PCLCEADO_02334 and PCLCEADO_02335) or (PCLCEADO_03706 and PCLCEADO_02334) or (PCLCEADO_01494 and PCLCEADO_02334)

229. Ribonucleoside-triphosphate reductase (UTP) (flavodoxin)
   2 Flavodoxin reduced + 2 hydron + UTP(4-) -> dUTP(4-) + 2 Flavodoxin semi oxidized + H2O  (cytosol)
   Genes: (PCLCEADO_02663 and PCLCEADO_01494 and PCLCEADO_02334 and PCLCEADO_02335) or (PCLCEADO_02663 and PCLCEADO_03706 and PCLCEADO_02334 and PCLCEADO_02335) or (PCLCEADO_01494 and PCLCEADO_02334) or (PCLCEADO_03706 and PCLCEADO_02334)

230. 3-Oxo-glutaryl-[ACP] methyl ester synthase
   hydron + Malonyl-[acyl-carrier protein] + malonyl-CoA methyl ester(4-) -> CO2 + coenzyme A(4-) + 3-Oxo-glutaryl-[acyl-carrier protein] methyl ester  (cytosol)
   Genes: PCLCEADO_01089

231. 3-Oxo-glutaryl-[ACP] methyl ester reductase
   hydron + NADPH(4-) + 3-Oxo-glutaryl-[acyl-carrier protein] methyl ester -> 3-Hydroxyglutaryl-[acyl-carrier protein] methyl ester + NADP(3-)  (cytosol)
   Genes: PCLCEADO_01087

232. 3-Oxo-glutaryl-[ACP] methyl ester dehydratase
   3-Hydroxyglutaryl-[acyl-carrier protein] methyl ester -> Enoylglutaryl-[acyl-carrier protein] methyl ester + H2O  (cytosol)
   Genes: PCLCEADO_02014

233. Enoylglutaryl-[ACP] methyl ester reductase
   Enoylglutaryl-[acyl-carrier protein] methyl ester + hydron + NADPH(4-) -> Glutaryl-[acyl-carrier protein] methyl ester + NADP(3-)  (cytosol)
   Genes: PCLCEADO_00828

234. 3-Oxo-pimeloyl-[ACP] methyl ester synthase
   Glutaryl-[acyl-carrier protein] methyl ester + hydron + Malonyl-[acyl-carrier protein] -> Acyl carrier protein + CO2 + 3-Oxo-pimeloyl-[acyl-carrier protein] methyl ester  (cytosol)
   Genes: PCLCEADO_04258

235. 3-Oxo-pimeloyl-[ACP] methyl ester reductase
   hydron + NADPH(4-) + 3-Oxo-pimeloyl-[acyl-carrier protein] methyl ester -> 3-Hydroxypimeloyl-[acyl-carrier protein] methyl ester + NADP(3-)  (cytosol)
   Genes: PCLCEADO_01087

236. 3-Oxo-pimeloyl-[ACP] methyl ester dehydratase
   3-Hydroxypimeloyl-[acyl-carrier protein] methyl ester -> Enoylpimeloyl-[acyl-carrier protein] methyl ester + H2O  (cytosol)
   Genes: PCLCEADO_02014

237. Enoylpimeloyl-[ACP] methyl ester reductase
   Enoylpimeloyl-[acyl-carrier protein] methyl ester + hydron + NADPH(4-) -> NADP(3-) + Pimeloyl-[acyl-carrier protein] methyl ester  (cytosol)
   Genes: PCLCEADO_00828

238. Pimeloyl-[ACP] methyl ester esterase
   H2O + Pimeloyl-[acyl-carrier protein] methyl ester -> methanol + Pimeloyl-[acyl-carrier protein]  (cytosol)
   Genes: PCLCEADO_03198

239. 8-amino-7-oxononanoate synthase
   L-alanine + Pimeloyl-[acyl-carrier protein] -> (8S)-8-amino-7-oxononanoic acid zwitterion + Acyl carrier protein + CO2  (cytosol)
   Genes: PCLCEADO_01404

240. 3-hydroxy-2,4-pentadione 5-phosphate thiolase
   coenzyme A(4-) + 3-hydroxy-5-phosphonooxypentane-2,4-dione -> acetyl-CoA(4-) + glycerone phosphate(2-)  (cytosol)
   Genes: PCLCEADO_00624

241. DTDP-4-amino-4,6-dideoxy-D-glucose acetyltransferase
   acetyl-CoA(4-) + DTDP-4-amino-4,6-dideoxy-D-galactose -> coenzyme A(4-) + DTDP-4-acetamido-4,6-dideoxy-D-galactose + hydron  (cytosol)
   Genes: PCLCEADO_02800

242. DTDP-N-4-acetamido-4,6-dideoxy-D-galactose transferase
   DTDP-4-acetamido-4,6-dideoxy-D-galactose + beta-D-ManNAcA-(1->4)-alpha-D-GlcNAc-1-diphospho-ditrans,polycis-undecaprenol(3-) -> dTDP(3-) + hydron + alpha-D-FucNAc4-(1->4)-beta-D-ManNAcA-(1->4)-D-GlcNAc-undecaprenyl diphosphate(3-)  (cytosol)
   Genes: PCLCEADO_02797

243. Acyl-(acyl carrier protein):phosphate acyltransferase (C14:1)
   hydron + phosphate + Cis-tetradec-7-enoyl-[acyl-carrier protein] (n-C14:1) -> Acyl carrier protein + Tetradecanoyl-phosphate (n-C14:1)  (cytosol)
   Genes: PCLCEADO_01086 and PCLCEADO_01090

244. Acyl-phosphate:glycerol-3-phosphate acyltransferase (C14:1)
   sn-glycerol 3-phosphate(2-) + Tetradecanoyl-phosphate (n-C14:1) -> 1-tetradec-7-enoyl-sn-glycerol 3-phosphate + hydron + phosphate  (cytosol)
   Genes: PCLCEADO_03525

245. Acyl-(acyl carrier protein):phosphate acyltransferase (C16:1)
   hydron + Cis-hexadec-9-enoyl-[acyl-carrier protein] (n-C16:1) + phosphate -> Acyl carrier protein + Hexadecanoyl-phosphate (n-C16:1)  (cytosol)
   Genes: PCLCEADO_01086 and PCLCEADO_01090

246. Acyl-phosphate:glycerol-3-phosphate acyltransferase (C16:1)
   sn-glycerol 3-phosphate(2-) + Hexadecanoyl-phosphate (n-C16:1) -> 1-hexadec-9-enoyl-sn-glycerol 3-phosphate + hydron + phosphate  (cytosol)
   Genes: PCLCEADO_03525

247. ISC [4Fe-4S] Reduction
   FADH2(2-) + 2 hydron + IscU with two bound [2Fe-2S] clusters -> FAD + IscU with bound [4Fe-4S] cluster  (cytosol)
   Genes: PCLCEADO_04070

248. ISC [4Fe-4S] Transfer
   4 hydron + IscU with bound [4Fe-4S] cluster -> tetra-mu3-sulfido-tetrairon(2+) + IscU scaffold protein  (cytosol)
   Genes: PCLCEADO_04070 and PCLCEADO_04071

249. Iron-sulfur cluster damage (peroxide, spontaneous)
   2 tetra-mu3-sulfido-tetrairon(2+) + hydrogen peroxide + 2 hydron -> 2 [3Fe-4S] damaged iron-sulfur cluster + 2 iron(3+) + 2 H2O  (cytosol)
   Genes: none (spontaneous)

250. Iron-sulfur cluster repair
   [3Fe-4S] damaged iron-sulfur cluster + iron(2+) -> tetra-mu3-sulfido-tetrairon(2+)  (cytosol)
   Genes: PCLCEADO_02361

251. Iron-sulfur cluster damage (nitrous oxide, spontaneous)
   2 tetra-mu3-sulfido-tetrairon(2+) + 2 hydron + 2 nitric oxide -> 2 [3Fe-4S] damaged iron-sulfur cluster + 2 iron(3+) + H2O + dinitrogen oxide  (cytosol)
   Genes: none (spontaneous)

252. ISC [2Fe-2S] regeneration
   [2Fe-1S] desulfurated iron-sulfur cluster + IscS with bound sulfur + IscU scaffold protein -> 4 hydron + IscS sulfur acceptor protein + IscU with bound [2Fe-2S] cluster  (cytosol)
   Genes: PCLCEADO_04070 and PCLCEADO_04069

253. ISC [2Fe-2S] Transfer
   4 hydron + IscU with bound [2Fe-2S] cluster -> di-mu-sulfido-diiron(2+) + IscU scaffold protein  (cytosol)
   Genes: PCLCEADO_04070 and PCLCEADO_04071

254. ISC [2Fe-2S] Synthesis II
   FADH2(2-) + 2 iron(2+) + 2 IscS with bound sulfur + IscU with bound [2Fe-2S] cluster -> FAD + 6 hydron + 2 IscS sulfur acceptor protein + IscU with two bound [2Fe-2S] clusters  (cytosol)
   Genes: PCLCEADO_04069 and PCLCEADO_04070

255. Aminomethyltransferase
   (6S)-5-formyltetrahydrofolate(2-) + hydron -> H2O + (6R)-5,10-methenyltetrahydrofolate  (cytosol)
   Genes: PCLCEADO_03690

256. Acyl-(acyl carrier protein):phosphate acyltransferase (C12:0)
   Dodecanoyl-ACP (n-C12:0ACP) + hydron + phosphate -> Acyl carrier protein + Dodecanoly-phosphate (n-C12:0)  (cytosol)
   Genes: PCLCEADO_01086 and PCLCEADO_01090

257. Acyl-phosphate:glycerol-3-phosphate acyltransferase (C12:0)
   Dodecanoly-phosphate (n-C12:0) + sn-glycerol 3-phosphate(2-) -> 1-lauroyl-sn-glycerol 3-phosphate(2-) + hydron + phosphate  (cytosol)
   Genes: PCLCEADO_03525

258. Acyl-(acyl carrier protein):phosphate acyltransferase (C16:0)
   hydron + Palmitoyl-ACP (n-C16:0ACP) + phosphate -> Acyl carrier protein + Hexadecanoyl-phosphate (n-C16:0)  (cytosol)
   Genes: PCLCEADO_01086 and PCLCEADO_01090

259. Acylphosphatase (C16:0)
   H2O + Hexadecanoyl-phosphate (n-C16:0) -> 2 hydron + hexadecanoate + phosphate  (cytosol)
   Genes: PCLCEADO_01208

260. Dihydropteridine reductase
   6,7-Dihydropteridine + 3 hydron + NADPH(4-) -> NADP(3-) + 5,6,7,8-tetrahydropteridine  (cytosol)
   Genes: PCLCEADO_01599

261. Dihydropteridine reductase (NADH)
   6,7-Dihydropteridine + 3 hydron + NADH(2-) -> NAD(1-) + 5,6,7,8-tetrahydropteridine  (cytosol)
   Genes: PCLCEADO_01599

262. Thiazole phosphate synthesis
   ATP(4-) + dehydroglycinate + 1-deoxy-D-xylulose 5-phosphate(2-) + hydron + IscS with bound sulfur + NADPH(4-) -> 4-methyl-5-(2-phosphonatooxyethyl)thiazole(2-) + adenosine 5'-monophosphate(2-) + CO2 + 2 H2O + IscS sulfur acceptor protein + NADP(3-) + diphosphate(3-)  (cytosol)
   Genes: PCLCEADO_01790 and PCLCEADO_02593 and PCLCEADO_04069 and PCLCEADO_02590 and PCLCEADO_02591

263. Octanoate non-lipoylated apo domain ligase
   ATP(4-) + hydron + octanoate -> adenosine 5'-monophosphate(2-) + Octanoate (protein bound) + diphosphate(3-)  (cytosol)
   Genes: PCLCEADO_02206

264. ATP:L-threonyl,HCO3- adenylyltransferase
   ATP(4-) + hydron + Ecoli_panGEMs__h2co3 + L-threonine zwitterion -> Ecoli_panGEMs__C20641 + H2O + diphosphate(3-)  (cytosol)
   Genes: PCLCEADO_03310

265. L-threonylcarbamoyladenylate:adenine37 in tRNA N6-L-threonylcarbamoyltransferase
   Ecoli_panGEMs__C17324 + Ecoli_panGEMs__C20641 -> Ecoli_panGEMs__C20751 + adenosine 5'-monophosphate(2-)  (cytosol)
   Genes: PCLCEADO_03520

266. 2-acyl-glycerophospho-glycerol acyltransferase (n-C16:0)
   2-Acyl-sn-glycero-3-phosphoglycerol (n-C16:0) + ATP(4-) + hexadecanoate -> adenosine 5'-monophosphate(2-) + Phosphatidylglycerol (dihexadecanoyl, n-C16:0) + diphosphate(3-)  (cytosol)
   Genes: PCLCEADO_03786

267. Lysophospholipase L2 (acyltransferase, 2-acyl-glycerophosphoglycerol, n-C16:0)
   2-Acyl-sn-glycero-3-phosphoglycerol (n-C16:0) + Phosphatidylglycerol (dihexadecanoyl, n-C16:0) -> Acyl phosphatidylglycerol (n-C16:0) + sn-glycero-3-phosphoglycerol(1-)  (cytosol)
   Genes: PCLCEADO_02764

268. Lysophospholipase L2 (acyltransferase, 2-acyl-glycerophosphoethanolamine, n-C16:0)
   2-hexadecanoyl-sn-glycero-3-phosphoethanolamine zwitterion + Phosphatidylglycerol (dihexadecanoyl, n-C16:0) -> Acyl phosphatidylglycerol (n-C16:0) + glycerophosphatidylethanolamine  (cytosol)
   Genes: PCLCEADO_02764

269. Acyl-phosphate:glycerol-3-phosphate acyltransferase (C16:0)
   sn-glycerol 3-phosphate(2-) + Hexadecanoyl-phosphate (n-C16:0) -> 1-palmitoyl-sn-glycerol 3-phosphate(2-) + hydron + phosphate  (cytosol)
   Genes: PCLCEADO_03525

270. Acylphosphatase (C12:0)
   Dodecanoly-phosphate (n-C12:0) + H2O -> dodecanoate + 2 hydron + phosphate  (cytosol)
   Genes: PCLCEADO_01208

271. Acylphosphatase (C16:1)
   H2O + Hexadecanoyl-phosphate (n-C16:1) -> 2 hydron + palmitoleate + phosphate  (cytosol)
   Genes: PCLCEADO_01208

272. 2-acyl-glycerophospho-ethanolamine acyltransferase (n-C16:1)
   2-Acyl-sn-glycero-3-phosphoethanolamine (n-C16:1) + ATP(4-) + palmitoleate -> adenosine 5'-monophosphate(2-) + Phosphatidylethanolamine (dihexadec-9enoyl, n-C16:1) + diphosphate(3-)  (cytosol)
   Genes: PCLCEADO_03786

273. 2-acyl-glycerophospho-glycerol acyltransferase (n-C16:1)
   2-Acyl-sn-glycero-3-phosphoglycerol (n-C16:1) + ATP(4-) + palmitoleate -> adenosine 5'-monophosphate(2-) + Phosphatidylglycerol (dihexadec-9-enoyl, n-C16:1) + diphosphate(3-)  (cytosol)
   Genes: PCLCEADO_03786

274. Lysophospholipase L2 (acyltransferase, 2-acyl-glycerophosphoglycerol, n-C16:1)
   2-Acyl-sn-glycero-3-phosphoglycerol (n-C16:1) + Phosphatidylglycerol (dihexadec-9-enoyl, n-C16:1) -> Acyl phosphatidylglycerol (n-C16:1) + sn-glycero-3-phosphoglycerol(1-)  (cytosol)
   Genes: PCLCEADO_02764

275. Cyclopropane fatty acid synthase (Phosphatidylglycerol, n-C16:0)
   2 (S)-S-adenosyl-L-methionine + Phosphatidylglycerol (dihexadec-9-enoyl, n-C16:1) -> 2 S-adenosyl-L-homocysteine zwitterion + Cyclopropane phosphatidylglycerol (dihexadec-9,10-cyclo-anoyl, n-C16:0 cyclo) + 2 hydron  (cytosol)
   Genes: PCLCEADO_00505

276. Lysophospholipase L2 (acyltransferase, 2-acyl-glycerophosphoethanolamine, n-C16:1)
   2-Acyl-sn-glycero-3-phosphoethanolamine (n-C16:1) + Phosphatidylglycerol (dihexadec-9-enoyl, n-C16:1) -> Acyl phosphatidylglycerol (n-C16:1) + glycerophosphatidylethanolamine  (cytosol)
   Genes: PCLCEADO_02764

277. Acylphosphatase (C14:1)
   H2O + Tetradecanoyl-phosphate (n-C14:1) -> 2 hydron + phosphate + myristoleate  (cytosol)
   Genes: PCLCEADO_01208

278. 2-acyl-glycerophospho-ethanolamine acyltransferase (n-C14:1)
   2-Acyl-sn-glycero-3-phosphoethanolamine (n-C14:1) + ATP(4-) + myristoleate -> adenosine 5'-monophosphate(2-) + Phosphatidylethanolamine (ditetradec-7-enoyl, n-C14:1) + diphosphate(3-)  (cytosol)
   Genes: PCLCEADO_03786

279. 2-acyl-glycerophospho-glycerol acyltransferase (n-C14:1)
   2-Acyl-sn-glycero-3-phosphoglycerol (n-C14:1) + ATP(4-) + myristoleate -> adenosine 5'-monophosphate(2-) + Phosphatidylglycerol (ditetradec-7-enoyl, n-C14:1) + diphosphate(3-)  (cytosol)
   Genes: PCLCEADO_03786

280. Lysophospholipase L2 (acyltransferase, 2-acyl-glycerophosphoglycerol, n-C14:1)
   2-Acyl-sn-glycero-3-phosphoglycerol (n-C14:1) + Phosphatidylglycerol (ditetradec-7-enoyl, n-C14:1) -> Acyl phosphatidylglycerol (n-C14:1) + sn-glycero-3-phosphoglycerol(1-)  (cytosol)
   Genes: PCLCEADO_02764

281. Lysophospholipase L2 (acyltransferase, 2-acyl-glycerophosphoethanolamine, n-C14:1)
   2-Acyl-sn-glycero-3-phosphoethanolamine (n-C14:1) + Phosphatidylglycerol (ditetradec-7-enoyl, n-C14:1) -> Acyl phosphatidylglycerol (n-C14:1) + glycerophosphatidylethanolamine  (cytosol)
   Genes: PCLCEADO_02764

282. acetyl-CoA:L-phenylalanine N-acetyltransferase
   acetyl-CoA(4-) + L-phenylalanine zwitterion -> Ecoli_panGEMs__C03519 + coenzyme A(4-)  (cytosol)
   Genes: PCLCEADO_03167